Model Exported from COBRA Toolbox (ssbio/Treponema_pallidum_Nichols): Glyoxylate and dicarboxylate metabolism
Organism: an organism or community that the file does not name
4 reactions and 2 genes.
The model file names no subsystems; reactions are grouped by the subsystem or pathway that their identifiers have in BiGG, VMH, KEGG or MetaCyc, so a group may be only a fragment of its pathway.

1. 2-Phosphoglycolate phosphohydrolase, EC 3.1.3.18
   H2O + 2-Phosphoglycolate → Phosphate + Glycolate  (cytosol)
   Genes: TPANIC_RS02730

2. L-Glutamate:ferredoxin oxidoreductase (transaminating), EC 1.4.7.1
   2 L-Glutamate + 2 Oxidizedferredoxin → 2 H+ + 2 Reducedferredoxin + L-Glutamine + 2-Oxoglutarate  (cytosol)

3. 4-hydroxy-2-oxoglutarate glyoxylate-lyase (pyruvate-forming), EC 4.1.3.42, 4.1.3.16
   4-Hydroxy-2-oxoglutarate → Pyruvate + Glyoxalate  (cytosol)
   Genes: TPANIC_RS02805

4. 4-hydroxy-2-oxoglutarate glyoxylate-lyase (pyruvate-forming), EC 4.1.3.42, 4.1.3.16
   Pyruvate + Glyoxalate → 4-Hydroxy-2-oxoglutarate  (cytosol)
   Genes: TPANIC_RS02805

Genes: TPANIC_RS02805, TPANIC_RS02730